Organism: Homo sapiens
Category: Metabolic

Description:
A triglyceride (TG, triacylglycerol, TAG, or triacylglyceride) is an ester derived from glycerol and three fatty acids. Triglycerides are the main constituents of body fat in humans and other animals, as well as vegetable fat. They are also present in the blood to enable the bidirectional transference of adipose fat and blood glucose from the liver, and are a major component of human skin oils. (Wikipedia) De novo biosynthesis of triglycerides is also known as the phosphatidic acid pathway, and it is mainly associated with the liver and adipose tissue. All membrane-localized enzymes are coloured dark green in the image. First, dihydroxyacetone phosphate (or glycerone phosphate) from glycolysis is used by the cytosolic enzyme glycerol-3-phosphate dehydrogenase [NAD(+)] to synthesize sn-glycerol 3-phosphate. Second, the mitochondrial outer membrane enzyme glycerol-3-phosphate acyltransferase esterifies an acyl-group to the sn-1 position of sn-glycerol 3-phosphate to form 1-acyl-sn-glycerol 3-phosphate (lysophosphatidic acid or LPA). The next three steps are localized to the endoplasmic reticulum membrane. The enzyme 1-acyl-sn-glycerol-3-phosphate acyltransferase converts LPA into phosphatidic acid (1,2-diacyl-sn-glycerol 3-phosphate) by esterifying an acyl-group to the sn-2 position of the glycerol backbone. Next, magnesium-dependent phosphatidate phosphatase catalyzes the conversion of phosphatidic acid into diacylglycerol. Last, the enzyme diacylglycerol O-acyltransferase synthesizes triacylglycerol from diacylglycerol and a fatty acyl-CoA.

Reactions:
1. NADH + Dihydroxyacetone phosphate + Hydrogen Ion => NAD + Glycerol 3-phosphate; enzyme: Glycerol-3-phosphate dehydrogenase [NAD(+)], cytoplasmic (GPD1)
2. Tetracosanoyl-CoA + Glycerol 3-phosphate => Coenzyme A + LPA(24:0/0:0); enzyme: Glycerol-3-phosphate acyltransferase 1, mitochondrial (GPAM)
3. LPA(24:0/0:0) + gamma-Linolenoyl-CoA => Coenzyme A + PA(24:0/18:3(6Z,9Z,12Z)); enzyme: 1-acyl-sn-glycerol-3-phosphate acyltransferase alpha (AGPAT1)
4. Water + PA(24:0/18:3(6Z,9Z,12Z)) => DG(24:0/18:3(6Z,9Z,12Z)/0:0) + Phosphate; enzyme: Phosphatidate phosphatase LPIN1 (LPIN1)
5. DG(24:0/18:3(6Z,9Z,12Z)/0:0) + Eicosadienoyl-CoA => TG(24:0/18:3(6Z,9Z,12Z)/20:2(11Z,14Z)) + Coenzyme A; enzyme: Diacylglycerol O-acyltransferase 1 (DGAT1)

Linked pathways:
Glycolysis via Dihydroxyacetone phosphate

Proteins:
Glycerol-3-phosphate acyltransferase 1, mitochondrial (GPAM, Q9HCL2); Glycerol-3-phosphate dehydrogenase [NAD(+)], cytoplasmic (GPD1, P21695); 1-acyl-sn-glycerol-3-phosphate acyltransferase alpha (AGPAT1, Q99943); Diacylglycerol O-acyltransferase 1 (DGAT1, O75907); Phosphatidate phosphatase LPIN1 (LPIN1, Q14693)

Metabolites:
Coenzyme A; DG(24:0/18:3(6Z,9Z,12Z)/0:0); Dihydroxyacetone phosphate; Eicosadienoyl-CoA; Glycerol 3-phosphate; Hydrogen Ion; LPA(24:0/0:0); NAD; NADH; PA(24:0/18:3(6Z,9Z,12Z)); Phosphate; TG(24:0/18:3(6Z,9Z,12Z)/20:2(11Z,14Z)); Tetracosanoyl-CoA; Water; gamma-Linolenoyl-CoA

References:
PMID 18238778, PMID 21873652, PMID 16214399, PMID 8944226, PMID 24549054, PMID 7772607, PMID 14702039, PMID 17974005

Pathway: De Novo Triacylglycerol Biosynthesis TG(24:0/18:3(6Z,9Z,12Z)/20:2(11Z,14Z)) (SMP0036985, PW037887)